Pathway: Tryptophan metabolism - Burkholderia multivorans DDS 15A-1
KEGG pathway bmk00380
Organism: Burkholderia multivorans DDS 15A-1 (Prokaryotes > Bacteria > Betaproteobacteria > Burkholderia)
Genes are placed on KEGG's reference pathway by orthology. The organism may not use every step.
Class: Metabolism > Amino acid metabolism

## Reactions
  L-Tryptophan => L-Formylkynurenine. L-Tryptophan + Oxygen <=> L-Formylkynurenine (R00678, EC 1.13.11.11). Catalysed by tryptophan 2,3-dioxygenase: kynA (DM80_2386).
  L-Formylkynurenine => L-Kynurenine. L-Formylkynurenine + H2O <=> Formate + L-Kynurenine (R01959, EC 3.5.1.9). Catalysed by arylformamidase: kynB (DM80_2388).
  3-Hydroxy-L-kynurenine => 3-Hydroxyanthranilate. 3-Hydroxy-L-kynurenine + H2O <=> 3-Hydroxyanthranilate + L-Alanine (R02668, EC 3.7.1.3). Catalysed by kynureninase: kynU (DM80_2387).
  3-Hydroxyanthranilate => Cinnavalininate. 2 3-Hydroxyanthranilate + 4 Oxygen <=> Cinnavalininate + 2 Superoxide + 2 Hydrogen peroxide + 2 H+ (R02670, EC 1.11.1.21, 1.11.1.6). Catalysed by catalase: DM80_340, DM80_1677; catalase-peroxidase: katG (DM80_943).
  Indole-3-acetaldehyde => Indole-3-acetate. Indole-3-acetaldehyde + NAD+ + H2O <=> Indole-3-acetate + NADH + H+ (R02678, EC 1.2.1.3). Catalysed by aldehyde dehydrogenase (NAD+): DM80_2544, DM80_6463, DM80_6523, DM80_3258, DM80_4156.
  (Indol-3-yl)acetamide => Indole-3-acetate. (Indol-3-yl)acetamide + H2O <=> Indole-3-acetate + Ammonia (R03096, EC 3.5.1.4). Catalysed by amidase: DM80_1504, DM80_4263, DM80_5310.
  3-Indoleacetonitrile => Indole-3-acetate. 3-Indoleacetonitrile + 2 H2O <=> Indole-3-acetate + Ammonia (R03093, EC 3.5.5.1). Catalysed by nitrilase: nit2 (DM80_966).
  L-Formylkynurenine => Formylanthranilate. L-Formylkynurenine + H2O <=> Formylanthranilate + L-Alanine (R03936, EC 3.7.1.3). Catalysed by kynureninase: kynU.
  Formylanthranilate => Anthranilate. Formylanthranilate + H2O <=> Formate + Anthranilate (R00988, EC 3.5.1.9). Catalysed by arylformamidase: kynB.
  L-Kynurenine => Anthranilate. L-Kynurenine + H2O <=> Anthranilate + L-Alanine (R00987, EC 3.7.1.3). Catalysed by kynureninase: kynU.
  2-Oxoadipate => Glutaryl-CoA. 2-Oxoadipate + CoA + NAD+ <=> Glutaryl-CoA + CO2 + NADH + H+ (R01933, EC 1.2.1.-). Catalysed by dihydrolipoyl dehydrogenase: lpdA (DM80_2832), lpdA (DM80_149); 2-oxoglutarate dehydrogenase E2 component (dihydrolipoamide succinyltransferase): sucB (DM80_150).
  Glutaryl-CoA => Crotonoyl-CoA. Glutaryl-CoA + Electron-transferring flavoprotein <=> Crotonoyl-CoA + Reduced electron-transferring flavoprotein + CO2 (R02488, EC 1.3.8.6). Catalysed by glutaryl-CoA dehydrogenase: DM80_872.
  Crotonoyl-CoA => (S)-3-Hydroxybutanoyl-CoA. (S)-3-Hydroxybutanoyl-CoA <=> Crotonoyl-CoA + H2O (R03026, EC 4.2.1.17). Catalysed by enoyl-CoA hydratase: DM80_1131.
  Acetoacetyl-CoA => Acetyl-CoA. 2 Acetyl-CoA <=> CoA + Acetoacetyl-CoA (R00238, EC 2.3.1.9). Catalysed by acetyl-CoA C-acetyltransferase: DM80_3237, DM80_2161, DM80_5561, DM80_5580, DM80_3122.
  5-Hydroxy-N-formylkynurenine => 5-Hydroxykynurenine. 5-Hydroxy-N-formylkynurenine + H2O <=> 5-Hydroxykynurenine + Formate (R04911, EC 3.5.1.9). Catalysed by arylformamidase: kynB.
  5-Hydroxyindoleacetaldehyde => 5-Hydroxyindoleacetate. 5-Hydroxyindoleacetaldehyde + NAD+ + H2O <=> 5-Hydroxyindoleacetate + H+ + NADH (R04903, EC 1.2.1.3). Catalysed by aldehyde dehydrogenase (NAD+): DM80_2544, DM80_6463, DM80_6523, DM80_3258, DM80_4156.
